One subsystem of Caccosoma_faecigallinarum_corn_gapFilled_adapted (ParkinsonLab/Chicken_microbiome), a genome-scale metabolic model of an organism or community that the file does not name: 3 reactions and 4 genes.

1. 1-Deoxy-D-xylulose-5-phosphate pyruvate-lyase (carboxylating), EC 2.2.1.7, 4.1.3.37
   H+ + Pyruvate + Glyceraldehyde3-phosphate → CO2 + 1-deoxy-D-xylulose5-phosphate  (cytosol)
   Genes: k141_135_1193_3022 or k141_217_2022_433

2. RXN-9787, EC 2.8.1.7
   L-Cysteine + a [ThiI sulfur-carrier protein]-L-cysteine → L-Alanine + a ThiI persulfide  (cytosol)
   Genes: k141_160_13853_14980 or k141_208_10933_9749

3. RXN-9788, EC 2.8.1.7
   2 Reducedferredoxin + a ThiI persulfide + Adenylated-ThiS-Proteins → AMP + 2 Oxidizedferredoxin + a [ThiI sulfur-carrier protein]-L-cysteine + C-terminal Gly-NH-CH(2)-C(O)SH residue  (cytosol)
   Genes: k141_160_13853_14980 or k141_208_10933_9749

Subsystem: thiazole component of thiamine diphosphate biosynthesis I